Butanoate metabolism in Staphylococcus aureus
Subsystem of KBase model GCF_001456215.1, a genome-scale metabolic model of Staphylococcus aureus. It holds 3 reactions and 4 genes.
The model file names no subsystems; reactions are grouped by the subsystem or pathway that their identifiers have in BiGG, VMH, KEGG or MetaCyc, so a group may be only a fragment of its pathway.

1. (R,R)-Butane-2,3-diol:NAD+ oxidoreductase, EC 1.1.1.4
   NAD + BDOH <=> NADH + H+ + ACTN  (cytosol)
   Genes: NI36_RS00560

2. Acetoin:NAD+ oxidoreductase, EC 1.1.1.-, 1.1.1.304, 1.1.1.5
   NAD + ACTN <=> NADH + H+ + DTYL  (cytosol)
   Genes: NI36_RS00560

3. Acetoacetate:CoA ligase (AMP-forming), EC 6.2.1.16
   ATP + CoA + Acetoacetate => PPi + AMP + H+ + Acetoacetyl-CoA  (cytosol)
   Genes: NI36_RS01055 and NI36_RS02860 and NI36_RS00815

Genes: NI36_RS00560, NI36_RS01055, NI36_RS02860, NI36_RS00815